Glycerolipid metabolism in Mobiluncus curtisii ATCC 43063
Subsystem of KBase model GCF_000196535.1, a genome-scale metabolic model of Mobiluncus curtisii ATCC 43063. It holds 3 reactions and 4 genes.
The model file names no subsystems; reactions are grouped by the subsystem or pathway that their identifiers have in BiGG, VMH, KEGG or MetaCyc, so a group may be only a fragment of its pathway.

1. ATP:glycerol 3-phosphotransferase (rxn00615_c0), EC 2.7.1.30
   ATP + Glycerol <=> ADP + H+ + Glycerol-3-phosphate  (cytosol)
   Genes: glpK [HMPREF0573_RS05880]

2. Glycerol:NAD+ oxidoreductase (rxn00763_c0), EC 1.1.1.-, 1.1.1.1, 1.1.1.21
   NAD + Glycerol <=> NADH + H+ + D-Glyceraldehyde  (cytosol)
   Genes: HMPREF0573_RS02360 and HMPREF0573_RS08145

3. D-Glyceraldehyde:NAD+ oxidoreductase (rxn01286_c0), EC 1.2.1.3
   H2O + NAD + D-Glyceraldehyde => NADH + 2 H+ + Glycerate  (cytosol)
   Genes: HMPREF0573_RS00115